Phenylalanine, tyrosine and tryptophan biosynthesis in Acinetobacter baumannii strain 470.2912
Subsystem of iCN718 strain model 470.2912, a genome-scale metabolic model of Acinetobacter baumannii strain 470.2912. It holds 25 reactions and 27 genes.

1. 3-deoxy-D-arabino-heptulosonate 7-phosphate synthetase (DDPA), EC 2.5.1.54
   D-Erythrose 4-phosphate + H2O + Phosphoenolpyruvate => 2-Dehydro-3-deoxy-D-arabino-heptonate 7-phosphate + Phosphate  (cytosol)
   Genes: ABAYE1658 or ABAYE1989

2. 3-dehydroquinate synthase (DHQS), EC 4.2.3.4
   2-Dehydro-3-deoxy-D-arabino-heptonate 7-phosphate => 3-Dehydroquinate + Phosphate  (cytosol)
   Genes: ABAYE0296

3. 3-dehydroquinate dehydratase, irreversible (DHQTi), EC 4.2.1.10
   3-Dehydroquinate <=> 3-Dehydroshikimate + H2O  (cytosol)
   Genes: ABAYE1539 or ABAYE1682

4. Shikimate dehydrogenase (SHK3Dr), EC 1.1.1.25, 1.1.1.282
   3-Dehydroshikimate + H+ + Nicotinamide adenine dinucleotide phosphate - reduced => Nicotinamide adenine dinucleotide phosphate + Shikimate  (cytosol)
   Genes: ABAYE0377

5. Shikimate kinase (SHKK), EC 2.7.1.71
   ATP C10H12N5O13P3 + Shikimate => ADP C10H12N5O10P2 + H+ + Shikimate 5-phosphate  (cytosol)
   Genes: ABAYE0295

6. 3-phosphoshikimate 1-carboxyvinyltransferase (PSCVT), EC 2.5.1.19
   Phosphoenolpyruvate + Shikimate 5-phosphate => 5-O-(1-Carboxyvinyl)-3-phosphoshikimate + Phosphate  (cytosol)
   Genes: ABAYE1207

7. Chorismate synthase (CHORS), EC 4.2.3.5
   5-O-(1-Carboxyvinyl)-3-phosphoshikimate => Chorismate + Phosphate  (cytosol)
   Genes: ABAYE1953

8. Anthranilate synthase (ANS), EC 4.1.3.27
   Chorismate + L-Glutamine => Anthranilate + L-Glutamate + H+ + Pyruvate  (cytosol)
   Genes: ABAYE1123 or ABAYE3497

9. Anthranilate phosphoribosyltransferase (ANPRT), EC 2.4.2.18
   Anthranilate + 5-Phospho-alpha-D-ribose 1-diphosphate => Diphosphate + N-(5-Phospho-D-ribosyl)anthranilate  (cytosol)
   Genes: ABAYE1119

10. Phosphoribosylanthranilate isomerase (irreversible) (PRAIi), EC 5.3.1.24
   N-(5-Phospho-D-ribosyl)anthranilate => 1-(2-Carboxyphenylamino)-1-deoxy-D-ribulose 5-phosphate  (cytosol)
   Genes: ABAYE0607

11. Indole-3-glycerol-phosphate synthase (IGPS), EC 4.1.1.48
   1-(2-Carboxyphenylamino)-1-deoxy-D-ribulose 5-phosphate + H+ => C'-(3-Indolyl)-glycerol 3-phosphate + CO2 + H2O  (cytosol)
   Genes: ABAYE1118

12. Tryptophan synthase (indoleglycerol phosphate) (TRPS1), EC 4.2.1.20
   C'-(3-Indolyl)-glycerol 3-phosphate + L-Serine => Glyceraldehyde 3-phosphate + H2O + L-Tryptophan  (cytosol)
   Genes: ABAYE0608 or ABAYE0613 or ABAYE1955

13. Tryptophan synthase (indoleglycerol phosphate) (TRPS3), EC 4.1.2.8, 4.2.1.20
   C'-(3-Indolyl)-glycerol 3-phosphate <=> Glyceraldehyde 3-phosphate + Indole  (cytosol)
   Genes: ABAYE0613

14. Tryptophan synthase (indole) (TRPS2), EC 4.2.1.122, 4.2.1.20
   Indole + L-Serine => H2O + L-Tryptophan  (cytosol)
   Genes: ABAYE0608 or ABAYE1955

15. Tyrosine transaminase  irreversible (TYRTAi), EC 2.6.1.1, 2.6.1.5, 2.6.1.57
   3-(4-Hydroxyphenyl)pyruvate + L-Glutamate => 2-Oxoglutarate + L-Tyrosine  (cytosol)
   Genes: ABAYE0951 or ABAYE3130 or ABAYE3795

16. Tyrosyl-tRNA synthetase (TYRTRS), EC 6.1.1.1
   ATP C10H12N5O13P3 + TRNA(Tyr) + L-Tyrosine => AMP C10H12N5O7P + Diphosphate + L-Tyrosyl-tRNA(Tyr)  (cytosol)
   Genes: ABAYE0014

17. Anthranilate synthase 2 (ANS2), EC 4.1.3.27
   Chorismate + Ammonium => Anthranilate + H2O + H+ + Pyruvate  (cytosol)
   Genes: ABAYE1123 or ABAYE3497

18. Chorismate mutase (CHORM), EC 5.4.99.5
   Chorismate <=> Prephenate  (cytosol)
   Genes: ABAYE1206 or ABAYE1477

19. Prephenate dehydratase (PPNDH), EC 4.2.1.51, 4.2.1.91
   H+ + Prephenate => CO2 + H2O + Phenylpyruvate  (cytosol)
   Genes: ABAYE1206

20. Prephenate dehydrogenase (PPND), EC 1.3.1.12
   Nicotinamide adenine dinucleotide + Prephenate => 3-(4-Hydroxyphenyl)pyruvate + CO2 + Nicotinamide adenine dinucleotide - reduced  (cytosol)
   Genes: ABAYE1207

21. QSDH
   Pyrroloquinoline-quinone + Shikimate <=> 3-Dehydroshikimate + 2 H+ + Reduced pyrroloquinoline-quinone  (cytosol)
   Genes: ABAYE1685

22. Q3DHS
   3-Dehydroshikimate <=> 3,4-Dihydroxybenzoate  (cytosol)
   Genes: ABAYE1683

23. Quinate dehydrogenase  pyrroloquinoline quinone (QUIDH), EC 1.1.5.8, 1.1.99.25
   Pyrroloquinoline-quinone + Quinate <=> 3-Dehydroquinate + Reduced pyrroloquinoline-quinone  (cytosol)
   Genes: ABAYE1685

24. L-Arogenate hydro-lyase (AROH), EC 4.2.1.51, 4.2.1.91
   L-Arogenate => CO2 + H2O + L-Phenylalanine  (cytosol)
   Genes: ABAYE1206

25. Phenylalanyl-tRNA synthetase (PHETRS), EC 6.1.1.20
   ATP C10H12N5O13P3 + L-Phenylalanine + TRNA(Phe) => AMP C10H12N5O7P + L-Phenylalanyl-tRNA(Phe) + Diphosphate  (cytosol)
   Genes: ABAYE3159 and ABAYE3160